Drug metabolism - cytochrome P450 in Lactiplantibacillus plantarum
Subsystem of Lactobacillus plantarum strain P62 (Tjmoutinho/Lactobacillus), a genome-scale metabolic model of Lactiplantibacillus plantarum. It holds 3 reactions and 5 genes.
The model file names no subsystems; reactions are grouped by the subsystem or pathway that their identifiers have in BiGG, VMH, KEGG or MetaCyc, so a group may be only a fragment of its pathway.

1. 4-hydroxy-5-phenyltetrahydro-1,3-oxazin-2-one:NAD+ oxidoreductase, EC 1.1.1.1
   NAD + 4-Hydroxy-5-phenyltetrahydro-1,3-oxazin-2-one <-> NADH + H+ + 5-Phenyl-1,3-oxazinane-2,4-dione  (cytosol)
   Genes: 1590_._331_._peg_._1155 or 1590_._331_._peg_._1822 or 1590_._331_._peg_._209 or 1590_._331_._peg_._2629 or 1590_._331_._peg_._661

2. alcophosphamide:NAD+ oxidoreductase, EC 1.1.1.1
   NADH + H+ + Aldophosphamide <-> NAD + Alcophosphamide  (cytosol)
   Genes: 1590_._331_._peg_._1155 or 1590_._331_._peg_._1822 or 1590_._331_._peg_._209 or 1590_._331_._peg_._2629 or 1590_._331_._peg_._661

3. 2-phenyl-1,3-propanediol monocarbamate:NAD+ oxidoreductase, EC 1.1.1.1
   NAD + 2-Phenyl-1,3-propanediol monocarbamate <-> NADH + H+ + 3-Carbamoyl-2-phenylpropionaldehyde  (cytosol)
   Genes: 1590_._331_._peg_._1155 or 1590_._331_._peg_._1822 or 1590_._331_._peg_._209 or 1590_._331_._peg_._2629 or 1590_._331_._peg_._661